One subsystem of 2702.507 (emmamglass/bacterialvaginosis_interactions), a genome-scale metabolic model of Gardnerella vaginalis: 6 reactions and 8 genes.
The model file names no subsystems; reactions are grouped by the subsystem or pathway that their identifiers have in BiGG, VMH, KEGG or MetaCyc, so a group may be only a fragment of its pathway.
Gene identifiers with a prefix, such as gvg:HMPREF0421_20897, appear to be sequence matches in KEGG and can belong to other species.

- ATP + D-Glucose <-> ADP + H+ + D-glucose-6-phosphate in the cytosol. Hexokinase (EC 2.7.1.1, 2.7.1.2), encoded by gvg:HMPREF0421_20897 or pmo:Pmob_0855 or gvg:HMPREF0421_20174.
- 6-O-phosphonato-alpha-D-glucopyranose -> Inositol 3-phosphate in the cytosol. 1D-myo-inositol-3-phosphate lyase (isomerizing) (EC 5.5.1.4), encoded by gvg:HMPREF0421_20264.
- Inositol 3-phosphate + H2O -> Phosphate + L-Inositol in the cytosol. Myo-Inositol-1(Or 4)-Monophosphatase (EC 3.1.3.25), encoded by gvg:HMPREF0421_20796.
- TTP + Glucose-1-phosphate <-> PPi + dTDPglucose in the cytosol. Dttp:Alpha-D-Glucose-1-Phosphate Thymidylyltransferase (EC 2.7.7.24), encoded by gvg:HMPREF0421_20399.
- dTDPglucose -> H2O + dTDP-4-oxo-6-deoxy-D-glucose in the cytosol. Dtdp-Glucose 4,6-Dehydratase (EC 4.2.1.46), encoded by gvh:HMPREF9231_1155.
- dTDP-4-oxo-6-deoxy-D-glucose <-> dTDP-4-oxo-L-rhamnose in the cytosol. dTDP-4-dehydro-6-deoxy-D-glucose 3,5-epimerase (EC 5.1.3.13), encoded by mhos:CXR34_13810.

Genes: gvg:HMPREF0421_20796, mhos:CXR34_13810, gvg:HMPREF0421_20897, pmo:Pmob_0855, gvg:HMPREF0421_20174, gvh:HMPREF9231_1155, gvg:HMPREF0421_20264, gvg:HMPREF0421_20399

Subsystem: Streptomycin biosynthesis